One subsystem of EMBL GEMs Rahnella aquatilis HX2, a genome-scale metabolic model of Rahnella aquatilis HX2: 8 reactions and 16 genes.
The model file names no subsystems; reactions are grouped by the subsystem or pathway that their identifiers have in BiGG, VMH, KEGG or MetaCyc, so a group may be only a fragment of its pathway.

1. Alanine racemase, EC 5.1.1.1
   L-Alanine ⇌ D-Alanine  (cytosol)
   Genes: WP_013575341.1 or WP_013577362.1

2. D-Amino acid dehydrogenase, EC 1.4.99.1
   D-Alanine + FAD + H2O → FADH2 + Ammonium + Pyruvate  (cytosol)
   Genes: WP_013575340.1

3. L-alanine transaminase, EC 2.6.1.2
   2-Oxoglutarate + L-Alanine ⇌ L-Glutamate + Pyruvate  (cytosol)
   Genes: WP_013574462.1 or WP_013574587.1 or WP_013577463.1

4. Aspartate transaminase, EC 2.6.1.1
   2-Oxoglutarate + L-Aspartate ⇌ L-Glutamate + Oxaloacetate  (cytosol)
   Genes: WP_013574274.1 or WP_013574853.1 or WP_013574982.1 or WP_015690101.1 or WP_015690386.1 or WP_049804350.1

5. L-asparaginase, EC 3.5.1.38
   L-Asparagine + H2O → L-Aspartate + Ammonium  (periplasm)
   Genes: WP_013575366.1

6. L-asparaginase, EC 3.5.1.38
   L-Asparagine + H2O → L-Aspartate + Ammonium  (cytosol)
   Genes: WP_013575366.1 or WP_015689561.1

7. Asparagine synthase (glutamine-hydrolysing), EC 6.3.5.4
   L-Aspartate + ATP + L-Glutamine + H2O → AMP + L-Asparagine + L-Glutamate + H+ + Diphosphate  (cytosol)
   Genes: WP_013576478.1

8. L-aspartase, EC 4.3.1.1
   L-Aspartate → Fumarate + Ammonium  (cytosol)
   Genes: WP_013573737.1

Subsystem: Alanine and Aspartate Metabolism